Nucleotide Metabolism in Alistipes ihumii AP11
Subsystem of EMBL GEMs Alistipes ihumii AP11, a genome-scale metabolic model of Alistipes ihumii AP11. It holds 4 reactions and 4 genes.
The model file names no subsystems; reactions are grouped by the subsystem or pathway that their identifiers have in BiGG, VMH, KEGG or MetaCyc, so a group may be only a fragment of its pathway.

- AMP + Inorganic triphosphate <-> ADP + Diphosphate in the cytosol. Adenylate kinase (Inorganic triphosphate) (EC 2.7.4.3), encoded by NQ491_RS02935.
- CMP + H+ + H2O -> Ammonium + UMP in the cytosol. CMP deaminase (EC 3.5.4.12), encoded by NQ491_RS06465.
- ATP + Ammonium + UTP -> ADP + CTP + 2 H+ + Phosphate in the cytosol. CTP synthase  NH3 (EC 6.3.4.2), encoded by NQ491_RS01580.
- H+ + H2O + 5-Methylcytosine <-> Ammonium + Thymine in the cytosol. 5-Methylcytosine aminohydrolase (EC 3.5.4.1), encoded by NQ491_RS11095.

Genes: NQ491_RS02935, NQ491_RS06465, NQ491_RS01580, NQ491_RS11095